A KEGG organism pathway
Organism: Bacillus cereus Q1 (Prokaryotes > Bacteria > Bacilli > Bacillus)
The steps and any description are KEGG's general ones. This genome's genes are matched to them by orthology.

Reaction sequence 1:
Step 1: beta-D-Glucose 6-phosphate => D-Glucono-1,5-lactone 6-phosphate. beta-D-Glucose 6-phosphate + NADP+ <=> D-Glucono-1,5-lactone 6-phosphate + NADPH + H+ (R02736, EC 1.1.1.363, 1.1.1.49). Catalysed by glucose-6-phosphate 1-dehydrogenase: BCQ_3188. Alternatively: beta-D-Glucose 6-phosphate + NAD+ <=> D-Glucono-1,5-lactone 6-phosphate + NADH + H+ (R10907, EC 1.1.1.363). Catalysed by glucose-6-phosphate 1-dehydrogenase: BCQ_3188.
Step 2: D-Glucono-1,5-lactone 6-phosphate => 6-Phospho-D-gluconate. D-Glucono-1,5-lactone 6-phosphate + H2O <=> 6-Phospho-D-gluconate (R02035, EC 3.1.1.31). Catalysed by 6-phosphogluconolactonase: BCQ_3182.
Step 3: 6-Phospho-D-gluconate => D-Ribulose 5-phosphate. 6-Phospho-D-gluconate + NADP+ <=> D-Ribulose 5-phosphate + CO2 + NADPH + H+ (R01528, EC 1.1.1.44). Catalysed by 6-phosphogluconate dehydrogenase: gntZ (BCQ_0188), gnd (BCQ_3186). Alternatively: 6-Phospho-D-gluconate + NAD+ <=> D-Ribulose 5-phosphate + CO2 + NADH + H+ (R10221, EC 1.1.1.343). Catalysed by 6-phosphogluconate dehydrogenase: gntZ, gnd.
Step 4: D-Ribulose 5-phosphate <=> D-Xylulose 5-phosphate (R01529, EC 5.1.3.1). Catalysed by ribulose-phosphate 3-epimerase: rpe (BCQ_3645).
Step 5: From the product of step 3: D-Ribulose 5-phosphate <=> D-Ribose 5-phosphate. D-Ribose 5-phosphate <=> D-Ribulose 5-phosphate (R01056, EC 5.3.1.6). Catalysed by ribose 5-phosphate isomerase A: rpiA (BCQ_2634); ribose 5-phosphate isomerase B: rpi (BCQ_5158).
Step 6: D-Ribose 5-phosphate + D-Xylulose 5-phosphate <=> Sedoheptulose 7-phosphate + D-Glyceraldehyde 3-phosphate. Sedoheptulose 7-phosphate + D-Glyceraldehyde 3-phosphate <=> D-Ribose 5-phosphate + D-Xylulose 5-phosphate (R01641, EC 2.2.1.1). Catalysed by transketolase: tkt (BCQ_3187), tkt (BCQ_3486).
Step 7: Sedoheptulose 7-phosphate + D-Glyceraldehyde 3-phosphate <=> D-Erythrose 4-phosphate + D-Fructose 6-phosphate (R08575, EC 2.2.1.2). Catalysed by transaldolase: tal (BCQ_0738), tal (BCQ_3185).
Step 8: D-Erythrose 4-phosphate + D-Xylulose 5-phosphate <=> D-Fructose 6-phosphate + D-Glyceraldehyde 3-phosphate. D-Fructose 6-phosphate + D-Glyceraldehyde 3-phosphate <=> D-Erythrose 4-phosphate + D-Xylulose 5-phosphate (R01067, EC 2.2.1.1). Catalysed by transketolase: tkt.
Step 9: D-Fructose 6-phosphate <=> alpha-D-Glucose 6-phosphate. alpha-D-Glucose 6-phosphate <=> D-Fructose 6-phosphate (R13199, EC 5.3.1.9). Catalysed by glucose-6-phosphate isomerase: pgi (BCQ_4720).
Step 10: alpha-D-Glucose 6-phosphate <=> beta-D-Glucose 6-phosphate (R02739, EC 5.3.1.9). Catalysed by glucose-6-phosphate isomerase: pgi.

Reaction sequence 2 (genes listed for only part of it):
Step 1: D-Ribulose 5-phosphate + Formaldehyde <=> D-arabino-Hex-3-ulose 6-phosphate. Reaction R05338. No gene is listed for this step.
Step 2: D-arabino-Hex-3-ulose 6-phosphate <=> D-Fructose 6-phosphate. Reaction R05339. No gene is listed for this step.
Step 3: D-Fructose 6-phosphate => D-Fructose 1,6-bisphosphate. ATP + D-Fructose 6-phosphate <=> ADP + D-Fructose 1,6-bisphosphate (R00756, EC 2.7.1.11). Catalysed by 6-phosphofructokinase 1: pfk (BCQ_4403).
Step 4: D-Fructose 1,6-bisphosphate <=> D-Glyceraldehyde 3-phosphate. D-Fructose 1,6-bisphosphate <=> Glycerone phosphate + D-Glyceraldehyde 3-phosphate (R01068, EC 4.1.2.13). Catalysed by fructose-bisphosphate aldolase, class II: fba (BCQ_5176).

Further reactions:
- D-Ribose 5-phosphate <=> 5-Phospho-alpha-D-ribose 1-diphosphate. ATP + D-Ribose 5-phosphate <=> AMP + 5-Phospho-alpha-D-ribose 1-diphosphate (R01049, EC 2.7.6.1). Catalysed by ribose-phosphate pyrophosphokinase: prs (BCQ_0057).
- 2-Dehydro-3-deoxy-D-gluconate => 2-Dehydro-3-deoxy-6-phospho-D-gluconate. ATP + 2-Dehydro-3-deoxy-D-gluconate <=> ADP + 2-Dehydro-3-deoxy-6-phospho-D-gluconate (R01541, EC 2.7.1.45). Catalysed by 2-dehydro-3-deoxygluconokinase: kdgK (BCQ_4661).
- D-Glyceraldehyde 3-phosphate => 3-Phospho-D-glycerate. D-Glyceraldehyde 3-phosphate + NADP+ + H2O <=> 3-Phospho-D-glycerate + NADPH + H+ (R01058, EC 1.2.1.9). Catalysed by glyceraldehyde-3-phosphate dehydrogenase (NADP+): gapN (BCQ_0934).
- D-Fructose 1,6-bisphosphate => D-Fructose 6-phosphate. D-Fructose 1,6-bisphosphate + H2O <=> D-Fructose 6-phosphate + Orthophosphate (R00762, EC 3.1.3.11). Catalysed by fructose-1,6-bisphosphatase II: fbp (BCQ_4780), fbp (BCQ_5173).
- alpha-D-Glucose 6-phosphate <=> beta-D-Fructose 6-phosphate (R02740, EC 5.3.1.9). Catalysed by glucose-6-phosphate isomerase: pgi.
- D-Gluconic acid => 6-Phospho-D-gluconate. ATP + D-Gluconic acid <=> ADP + 6-Phospho-D-gluconate (R01737, EC 2.7.1.12). Catalysed by gluconokinase: gntK (BCQ_0186), gntK (BCQ_3183).
- D-Gluconic acid <=> 2-Keto-D-gluconic acid. D-Gluconic acid + NADP+ <=> 2-Keto-D-gluconic acid + NADPH + H+ (R01739, EC 1.1.1.215). Catalysed by glyoxylate/hydroxypyruvate/2-ketogluconate reductase: BCQ_4725.
- D-Ribose <=> D-Ribose 5-phosphate. ATP + D-Ribose <=> ADP + D-Ribose 5-phosphate (R01051, EC 2.7.1.15). Catalysed by ribokinase: rbsK (BCQ_0733).
- alpha-D-Ribose 1-phosphate <=> D-Ribose 5-phosphate (R01057, EC 5.4.2.2, 5.4.2.7). Catalysed by phosphoglucomutase: manB (BCQ_4741), manB (BCQ_5094); phosphopentomutase: deoB (BCQ_3878).
- beta-D-Glucose <=> D-Glucono-1,5-lactone. beta-D-Glucose + NAD+ <=> D-Glucono-1,5-lactone + NADH + H+ (R01520, EC 1.1.1.47). Catalysed by glucose 1-dehydrogenase: gdh (BCQ_4529).
- beta-D-Glucose <=> D-Glucono-1,5-lactone. beta-D-Glucose + NADP+ <=> D-Glucono-1,5-lactone + NADPH + H+ (R01521, EC 1.1.1.47). Catalysed by glucose 1-dehydrogenase: gdh.
- 2-Deoxy-D-ribose 1-phosphate <=> 2-Deoxy-D-ribose 5-phosphate (R02749, EC 5.4.2.7). Catalysed by phosphopentomutase: deoB.
- 2-Deoxy-D-ribose 5-phosphate <=> D-Glyceraldehyde 3-phosphate. 2-Deoxy-D-ribose 5-phosphate <=> D-Glyceraldehyde 3-phosphate + Acetaldehyde (R01066, EC 4.1.2.4). Catalysed by deoxyribose-phosphate aldolase: deoC (BCQ_1887).
- Deoxyribose <=> 2-Deoxy-D-ribose 5-phosphate. 2-Deoxy-D-ribose 5-phosphate + ADP <=> Deoxyribose + ATP (R02750, EC 2.7.1.15). Catalysed by ribokinase: rbsK.

Name of this pathway: Pentose phosphate pathway - Bacillus cereus Q1
KEGG pathway bcq00030
Class: Metabolism > Carbohydrate metabolism

Modules complete in this genome:
- Pentose phosphate pathway (Pentose phosphate cycle) (M00004)
- PRPP biosynthesis, ribose-5P => PRPP (M00005)
- Pentose phosphate pathway, oxidative phase, glucose-6P => ribulose-5P (M00006)
- Pentose phosphate pathway, non-oxidative phase, fructose-6P => ribose-5P (M00007)
